EMBL GEMs Lactobacillus rhamnosus GG GG ATCC 53103: Transport, Outer Membrane Porin
Organism: Lactobacillus rhamnosus GG GG ATCC 53103
44 reactions and 1 gene.
The model file names no subsystems; reactions are grouped by the subsystem or pathway that their identifiers have in BiGG, VMH, KEGG or MetaCyc, so a group may be only a fragment of its pathway.

reaction | equation | compartment | EC | gene rule | PMID
23cAMP transport via diffusion (extracellular to periplasm) | 2',3'-Cyclic AMP [extracellular space] <=> 2',3'-Cyclic AMP [periplasm] | several | - | - | -
23cCMP transport via diffusion (extracellular to periplasm) | 2',3'-Cyclic CMP [extracellular space] <=> 2',3'-Cyclic CMP [periplasm] | several | - | - | -
23cGMP transport via diffusion (extracellular to periplasm) | 2',3'-Cyclic GMP [extracellular space] <=> 2',3'-Cyclic GMP [periplasm] | several | - | - | -
23cUMP transport via diffusion (extracellular to periplasm) | 2',3'-Cyclic UMP [extracellular space] <=> 2',3'-Cyclic UMP [periplasm] | several | - | - | -
LalaDgluMdapDala (pentapeptide) transport via diffusion (extracellular to periplasm) | L-alanine-D-glutamate-meso-2,6-diaminoheptanedioate-D-alanine [extracellular space] <=> L-alanine-D-glutamate-meso-2,6-diaminoheptanedioate-D-alanine [periplasm] | several | - | - | -
N-acetylmuramate transport via diffusion (extracellular to periplasm) | N-Acetylmuramate [extracellular space] => N-Acetylmuramate [periplasm] | several | - | - | -
Adenine transport via diffusion (extracellular to periplasm) | Adenine [extracellular space] <=> Adenine [periplasm] | several | - | - | -
L-alanine transport via diffusion (extracellular to periplasm) | L-Alanine [extracellular space] <=> L-Alanine [periplasm] | several | - | - | -
GlcNAc-anhMurNAc transport via diffusion (extracellular to periplasm) | N-Acetyl-D-glucosamine(anhydrous)N-Acetylmuramic acid [extracellular space] <=> N-Acetyl-D-glucosamine(anhydrous)N-Acetylmuramic acid [periplasm] | several | - | - | -
L-ascorbate transport via diffusion (extracellular to periplasm) | L-Ascorbate [extracellular space] <=> L-Ascorbate [periplasm] | several | - | - | -
Beta-alanine transport via diffusion (extracellular to periplasm) | Beta-Alanine [extracellular space] <=> Beta-Alanine [periplasm] | several | - | - | -
Calcium (Ca+2) transport via diffusion (extracellular to periplasm) | Calcium [extracellular space] <=> Calcium [periplasm] | several | 3.6.3.8 | - | -
Cadmium (Cd+2) transport via diffusion (extracellular to periplasm) | Cadmium [extracellular space] <=> Cadmium [periplasm] | several | - | - | -
Citrate transport via diffusion (extracellular to periplasm) | Citrate [extracellular space] <=> Citrate [periplasm] | several | - | - | -
Cellobiose transport transport via diffusion extracellular to periplasm | Cellobiose [extracellular space] <=> Cellobiose [periplasm] | several | - | WP_005685771.1 | -
Cellobiose transport via permease | Cellobiose [periplasm] => Cellobiose [cytosol] | several | - | - | -
Chloride (Cl-1) transport via diffusion (extracellular to periplasm) | Chloride [extracellular space] <=> Chloride [periplasm] | several | - | - | -
Cobalt (Co+2) transport via diffusion (extracellular to periplasm) | Co2+ [extracellular space] <=> Co2+ [periplasm] | several | - | - | -
L-carnitine transport via diffusion (extracellular to periplasm) | L-Carnitine [extracellular space] <=> L-Carnitine [periplasm] | several | - | - | -
Cytidine transport via diffusion (extracellular to periplasm) | Cytidine [extracellular space] <=> Cytidine [periplasm] | several | - | - | -
D-arabinose transport via diffusion (extracellular to periplasm) | D Arabinose [extracellular space] <=> D Arabinose [periplasm] | several | - | WP_005685771.1 | -
D-serine transport via diffusion (extracellular to periplasm) | D-Serine [extracellular space] <=> D-Serine [periplasm] | several | - | - | -
Beta D-galactose transport via diffusion (extracellular to periplasm) | Beta D-Galactose [extracellular space] <=> Beta D-Galactose [periplasm] | several | - | - | -
Gamma-butyrobetaine transport via diffusion (extracellular to periplasm) | Gamma-butyrobetaine [extracellular space] <=> Gamma-butyrobetaine [periplasm] | several | - | - | -
Glucose transport via diffusion (extracellular to periplasm) | D-Glucose [extracellular space] <=> D-Glucose [periplasm] | several | - | - | -
Glycine transport via diffusion (extracellular to periplasm) | Glycine [extracellular space] <=> Glycine [periplasm] | several | - | - | -
Guanosine transport via diffusion (extracellular to periplasm) | Guanosine [extracellular space] <=> Guanosine [periplasm] | several | - | - | -
H2O transport via diffusion (extracellular to periplasm) | H2O [extracellular space] <=> H2O [periplasm] | several | - | none (spontaneous) | -
3-hydroxycinnamic acid transport via diffusion (extracellular to periplasm) | 3-hydroxycinnamic acid [extracellular space] <=> 3-hydroxycinnamic acid [periplasm] | several | - | - | -
3-(3-hydroxyphenyl)propionate transport via diffusion (extracellular to periplasm) | 3-(3-hydroxy-phenyl)propionate [extracellular space] <=> 3-(3-hydroxy-phenyl)propionate [periplasm] | several | - | - | -
Citrate transport via diffusion extracellular to periplasm | Isocitrate [extracellular space] <=> Isocitrate [periplasm] | several | - | - | -
Potassium transport via diffusion (extracellular to periplasm) | Potassium [extracellular space] <=> Potassium [periplasm] | several | - | - | -
L-lysine transport via diffusion (extracellular to periplasm) | L-Lysine [extracellular space] <=> L-Lysine [periplasm] | several | - | - | -
2-O-alpha-mannosyl-D-glycerate transport via diffusion (extracellular to periplasm) | 2(alpha-D-Mannosyl)-D-glycerate [extracellular space] <=> 2(alpha-D-Mannosyl)-D-glycerate [periplasm] | several | - | - | -
Melibiose transport via diffusion (extracellular to periplasm) | Melibiose [extracellular space] <=> Melibiose [periplasm] | several | - | - | -
Magnesium (Mg+2) transport via diffusion (extracellular to periplasm) | Magnesium [extracellular space] <=> Magnesium [periplasm] | several | - | - | -
Manganese (Mn+2) transport via diffusion (extracellular to periplasm) | Mn2+ [extracellular space] <=> Mn2+ [periplasm] | several | - | - | -
Ammonia transport via diffusion (extracellular to periplasm) | Ammonium [extracellular space] <=> Ammonium [periplasm] | several | - | none (spontaneous) | -
Nitrite transport via diffusion (extracellular to periplasm) | Nitrite [extracellular space] <=> Nitrite [periplasm] | several | - | - | -
Propanal transport via diffusion (extracellular to periplasm) | Propanal [extracellular space] <=> Propanal [periplasm] | several | - | - | -
Putrescine transport via diffusion (extracellular to periplasm) | Putrescine [extracellular space] <=> Putrescine [periplasm] | several | - | - | -
Pyruvate transport via diffusion (extracellular to periplasm) | Pyruvate [extracellular space] <=> Pyruvate [periplasm] | several | - | - | -
Salicin transport transport via diffusion extracellular to periplasm | Salicin [extracellular space] <=> Salicin [periplasm] | several | - | WP_005685771.1 | -
D-xylose transport via diffusion (extracellular to periplasm) | D-Xylose [extracellular space] <=> D-Xylose [periplasm] | several | - | - | -